One subsystem of bin_019 (David-Lee86/min-com-choc), a genome-scale metabolic model of an organism or community that the file does not name: 3 reactions and 3 genes.

- chorismate => isochorismate in the cytosol. Chorismate hydroxymutase, encoded by bin_019_contig14_18736_19926_+.
- H2O + isochorismate => pyruvate + (2S,3S)-2,3-dihydroxy-2,3-dihydrobenzoate in the cytosol. Isochorismate pyruvate-hydrolase, encoded by bin_019_contig14_21571_22425_+.
- (2S,3S)-2,3-dihydroxy-2,3-dihydrobenzoate + NAD+ => 2,3-dihydroxybenzoate + NADH + H+ in the cytosol. 2,3-dihydro-2,3-dihydroxybenzoate:NAD+ oxidoreductase, encoded by bin_019_contig14_22422_23180_+.

Genes: bin_019_contig14_22422_23180_+, bin_019_contig14_21571_22425_+, bin_019_contig14_18736_19926_+

Subsystem: 2,3-dihydroxybenzoate biosynthesis